One subsystem of 470145.6 (emmamglass/ProbioticsAndWomensHealth), a genome-scale metabolic model of Phocaeicola coprocola DSM 17136: 25 reactions and 21 genes.
The model file names no subsystems; reactions are grouped by the subsystem or pathway that their identifiers have in BiGG, VMH, KEGG or MetaCyc, so a group may be only a fragment of its pathway.
Identifiers like bsa:Bacsa_2053 are KEGG genes, often of other species, which seem to stand in for this genome's matching genes.

1. N-acetyl-L-citrulline amidohydrolase, EC 3.5.1.16
   N-Acetyl-L-citrulline + H2O ⇌ Acetate + Citrulline  (cytosol)
   Genes: bsa:Bacsa_2053

2. 2-N-acetyl-L-ornithine amidohydrolase, EC 3.5.1.14, 3.5.1.16
   N-Acetylornithine + H2O ⇌ Ornithine + Acetate  (cytosol)
   Genes: bsa:Bacsa_2053

3. L-Ornithine Ammonia-Lyase (Cyclizing; L-Proline-Forming), EC 4.3.1.12
   Ornithine → L-Proline + NH3  (cytosol)
   Genes: lib:E4T55_13080

4. 1-pyrroline-5-carboxylate reductase, EC 1.5.1.2
   L-Proline + NADP ⇌ 1-Pyrroline-5-carboxylate + NADPH + 2 H+  (cytosol)
   Genes: bsa:Bacsa_2073

5. 1-pyrroline-5-carboxylate reductase, EC 1.5.1.2
   NAD + L-Proline ⇌ NADH + 2 H+ + 1-Pyrroline-5-carboxylate  (cytosol)
   Genes: bsa:Bacsa_2073

6. Urea-1-carboxylate amidohydrolase, EC 3.5.1.54
   Allophanate + H2O + 3 H+ → 2 CO2 + 2 NH3  (cytosol)
   Genes: ndp:E2C04_14660

7. L-erythro-4-Hydroxyglutamate:2-oxoglutarate aminotransferase, EC 2.6.1.1, 2.6.1.23
   (2S,4R)-2-amino-4-hydroxypentanedioate + 2-Oxoglutarate ⇌ (2R)-2-hydroxy-4-oxopentanedioate + L-Glutamate  (cytosol)
   Genes: bsa:Bacsa_0923 or bsa:Bacsa_3288

8. 2-N-acetyl-L-ornithine:2-oxoglutarate 5-aminotransferase, EC 2.6.1.11
   2-Oxoglutarate + N-Acetylornithine ⇌ 2-Acetamido-5-oxopentanoate + L-Glutamate  (cytosol)
   Genes: bsa:Bacsa_2849

9. ATP-L-glutamate 5-phosphotransferase, EC 2.7.2.11
   ATP + L-Glutamate ⇌ ADP + L-Glutamyl 5-phosphate  (cytosol)
   Genes: bvu:BVU_0553

10. Glutamate-5-Semialdehyde Dehydrogenase, Glyoxysome, EC 1.2.1.41
   L-Glutamyl 5-phosphate + NADPH + H+ → L-Glutamate5-semialdehyde + NADP + Phosphate  (cytosol)
   Genes: bsa:Bacsa_1455

11. N-Acetyl-G-Glutamyl-Phosphate Reductase, Irreversible, Mitochondrial, EC 1.2.1.38
   NADPH + H+ + n-acetylglutamyl-phosphate ⇌ NADP + Phosphate + 2-Acetamido-5-oxopentanoate  (cytosol)
   Genes: bdo:EL88_22315

12. carbamoyl-phosphate:N2-succinyl-L-ornithine carbamoyltransferase, EC 2.1.3.11
   N2-Succinyl-L-ornithine + Carbamoylphosphate → N-Succinyl-L-citrulline + Phosphate + H+  (cytosol)
   Genes: bsa:Bacsa_1454

13. ACETYLGLUTKIN-RXN, EC 2.7.2.8
   N-Acetyl-L-glutamate + ATP ⇌ n-acetylglutamyl-phosphate + ADP  (cytosol)
   Genes: bvu:BVU_1338

14. Creatinine iminohydrolase, EC 3.5.4.1, 3.5.4.21
   Creatinine + H2O + H+ ⇌ N-Methylhydantoin + NH3  (cytosol)
   Genes: loki:Lokiarch_40350

15. ARGDC, EC 4.1.1.19
   L-Arginine + H+ ⇌ CO2 + Agmatine  (cytosol)
   Genes: bsa:Bacsa_3035

16. Agmatinase, EC 3.5.3.11
   Agmatine + H2O → Urea + Putrescine  (cytosol)
   Genes: chy:CHY_0471

17. Acetyl-Coa:Putrescine N-Acetyltransferase, EC 2.3.1.57
   Acetyl-CoA + Putrescine → N-Acetylputrescine + CoA + H+  (cytosol)
   Genes: bsa:Bacsa_1028

18. AGMATINE-DEIMINASE-RXN, EC 3.5.3.12
   H2O + Agmatine → N-Carbamoylputrescine + NH3  (cytosol)
   Genes: bsa:Bacsa_0790

19. N-Carbamoylputrescine amidohydrolase, EC 3.5.1.53
   N-Carbamoylputrescine + H2O + 2 H+ → CO2 + NH3 + Putrescine  (cytosol)
   Genes: bvu:BVU_3223

20. HPROa, EC 1.5.1.2
   trans-4-Hydroxy-L-proline + NAD ⇌ 3-Hydroxy-L-1-pyrroline-5-carboxylate + NADH + 2 H+  (cytosol)
   Genes: bsa:Bacsa_2073

21. L-hydroxyproline dehydrogenase (NADP), EC 1.5.1.2
   NADP + trans-4-Hydroxy-L-proline ⇌ NADPH + 2 H+ + 3-Hydroxy-L-1-pyrroline-5-carboxylate  (cytosol)
   Genes: bsa:Bacsa_2073

22. 4-Guanidinobutanamide amidohydrolase, EC 3.5.1.4
   4-Guanidinobutanamide + H2O → 4-Guanidinobutanoate + NH3  (cytosol)
   Genes: lagg:B0E33_10030

23. carboxyspermidine carboxy-lyase (spermidine-forming), EC 4.1.1.-, 4.1.1.96
   (2S)-2-amino-5-[(3-aminopropyl)amino]pentanoate + H+ → CO2 + Spermidine  (cytosol)
   Genes: bsa:Bacsa_3535

24. carboxynorspermidine carboxy-lyase (norspermidine-forming), EC 4.1.1.-, 4.1.1.96
   (2S)-2-amino-4-[(3-aminopropyl)amino]butanoate + H+ → Bis(3-aminopropyl)amine + CO2  (cytosol)
   Genes: bsa:Bacsa_3535

25. rxn05124, EC 1.4.3.-, 1.4.3.M3
   gamma-L-Glutamylputrescine + H2O + O2 → gamma-glutamyl-gamma-butyraldehyde + NH3 + H2O2  (cytosol)
   Genes: bmar:HF888_00605

Subsystem: Arginine and proline metabolism